# Cardiolipin Biosynthesis CL(i-12:0/a-13:0/i-16:0/i-15:0)[rac] (SMP0589284)

Organism: Rattus norvegicus
Category: Metabolite Pathway / Metabolic
Propagated by homology from SMP0357118

## Description
Cardiolipin (CL) is an important component of the inner mitochondrial membrane where it constitutes about 20% of the total lipid composition. It is essential for the optimal function of numerous enzymes that are involved in mitochondrial energy metabolism (Wikipedia). Cardiolipin biosynthesis occurs mainly in the mitochondria, but there also exists an alternative synthesis route for CDP-diacylglycerol that takes place in the endoplasmic reticulum. This second route may supplement this pathway. All membrane-localized enzymes are coloured dark green in the image. First, dihydroxyacetone phosphate (or glycerone phosphate) from glycolysis is used by the cytosolic enzyme glycerol-3-phosphate dehydrogenase [NAD(+)] to synthesize sn-glycerol 3-phosphate. Second, the mitochondrial outer membrane enzyme glycerol-3-phosphate acyltransferase esterifies an acyl-group to the sn-1 position of sn-glycerol 3-phosphate to form 1-acyl-sn-glycerol 3-phosphate (lysophosphatidic acid or LPA). Third, the enzyme 1-acyl-sn-glycerol-3-phosphate acyltransferase converts LPA into phosphatidic acid (PA or 1,2-diacyl-sn-glycerol 3-phosphate) by esterifying an acyl-group to the sn-2 position of the glycerol backbone. PA is then transferred to the inner mitochondrial membrane to continue cardiolipin synthesis. Fourth, magnesium-dependent phosphatidate cytidylyltransferase catalyzes the conversion of PA into CDP-diacylglycerol. Fifth, CDP-diacylglycerol--glycerol-3-phosphate 3-phosphatidyltransferase synthesizes phosphatidylglycerophosphate (PGP). Sixth, phosphatidylglycerophosphatase and protein-tyrosine phosphatase dephosphorylates PGP to form phosphatidylglycerol (PG). Last, cardiolipin synthase catalyzes the synthesis of cardiolipin by transferring a phosphatidyl group from a second CDP-diacylglycerol to PG. It requires a divalent metal cation cofactor.

## References
PMID 15057822, PMID 22673903, PMID 15489334, PMID 15632090